Organism: Homo sapiens
Category: Metabolite Pathway / Metabolic

Description:
A triglyceride (TG, triacylglycerol, TAG, or triacylglyceride) is an ester derived from glycerol and three fatty acids. Triglycerides are the main constituents of body fat in humans and other animals, as well as vegetable fat. They are also present in the blood to enable the bidirectional transference of adipose fat and blood glucose from the liver, and are a major component of human skin oils. (Wikipedia) De novo biosynthesis of triglycerides is also known as the phosphatidic acid pathway, and it is mainly associated with the liver and adipose tissue. All membrane-localized enzymes are coloured dark green in the image. First, dihydroxyacetone phosphate (or glycerone phosphate) from glycolysis is used by the cytosolic enzyme glycerol-3-phosphate dehydrogenase [NAD(+)] to synthesize sn-glycerol 3-phosphate. Second, the mitochondrial outer membrane enzyme glycerol-3-phosphate acyltransferase esterifies an acyl-group to the sn-1 position of sn-glycerol 3-phosphate to form 1-acyl-sn-glycerol 3-phosphate (lysophosphatidic acid or LPA). The next three steps are localized to the endoplasmic reticulum membrane. The enzyme 1-acyl-sn-glycerol-3-phosphate acyltransferase converts LPA into phosphatidic acid (1,2-diacyl-sn-glycerol 3-phosphate) by esterifying an acyl-group to the sn-2 position of the glycerol backbone. Next, magnesium-dependent phosphatidate phosphatase catalyzes the conversion of phosphatidic acid into diacylglycerol. Last, the enzyme diacylglycerol O-acyltransferase synthesizes triacylglycerol from diacylglycerol and a fatty acyl-CoA.

Reactions:
1. NADH + Dihydroxyacetone phosphate + Hydrogen Ion => NAD + Glycerol 3-phosphate; catalysed by Glycerol-3-phosphate dehydrogenase [NAD(+)], cytoplasmic (GPD1)
2. Nervonoyl-CoA + Glycerol 3-phosphate => Coenzyme A + LPA(24:1(15Z)/0:0); catalysed by Glycerol-3-phosphate acyltransferase 1, mitochondrial (GPAM)
3. Osbondoyl-CoA + LPA(24:1(15Z)/0:0) => Coenzyme A + PA(24:1(15Z)/22:5(4Z,7Z,10Z,13Z,16Z)); catalysed by 1-acyl-sn-glycerol-3-phosphate acyltransferase alpha (AGPAT1)
4. Water + PA(24:1(15Z)/22:5(4Z,7Z,10Z,13Z,16Z)) => DG(24:1(15Z)/22:5(4Z,7Z,10Z,13Z,16Z)/0:0) + Phosphate; catalysed by Phosphatidate phosphatase LPIN1 (LPIN1)
5. DG(24:1(15Z)/22:5(4Z,7Z,10Z,13Z,16Z)/0:0) + gamma-Linolenoyl-CoA => Coenzyme A + TG(24:1(15Z)/22:5(4Z,7Z,10Z,13Z,16Z)/18:3(6Z,9Z,12Z)); catalysed by Diacylglycerol O-acyltransferase 1 (DGAT1)

Linked pathways:
Glycolysis via Dihydroxyacetone phosphate

Proteins:
Glycerol-3-phosphate acyltransferase 1, mitochondrial (GPAM, Q9HCL2); Glycerol-3-phosphate dehydrogenase [NAD(+)], cytoplasmic (GPD1, P21695); 1-acyl-sn-glycerol-3-phosphate acyltransferase alpha (AGPAT1, Q99943); Diacylglycerol O-acyltransferase 1 (DGAT1, O75907); Phosphatidate phosphatase LPIN1 (LPIN1, Q14693)

Metabolites:
Coenzyme A; DG(24:1(15Z)/22:5(4Z,7Z,10Z,13Z,16Z)/0:0); Dihydroxyacetone phosphate; Glycerol 3-phosphate; Hydrogen Ion; LPA(24:1(15Z)/0:0); NAD; NADH; Nervonoyl-CoA; Osbondoyl-CoA; PA(24:1(15Z)/22:5(4Z,7Z,10Z,13Z,16Z)); Phosphate; TG(24:1(15Z)/22:5(4Z,7Z,10Z,13Z,16Z)/18:3(6Z,9Z,12Z)); Water; gamma-Linolenoyl-CoA

References:
PMID 18238778, PMID 21873652, PMID 16214399, PMID 8944226, PMID 24549054, PMID 7772607, PMID 14702039, PMID 17974005

Pathway: De Novo Triacylglycerol Biosynthesis TG(24:1(15Z)/22:5(4Z,7Z,10Z,13Z,16Z)/18:3(6Z,9Z,12Z)) (SMP0024039, PW024914)